rosmarinic acid biosynthesis II in an organism or community that the file does not name
Subsystem of Oscillatoria-nigro-viridis (paromita98/RECONSTRUCTION-OF-GENOME-SCALE-METABOLIC-MODEL), a genome-scale metabolic model of an organism or community that the file does not name. It holds 5 reactions and 2 genes.

1. Phenyllactate:NAD+ oxidoreductase, EC 1.1.1.110, 1.1.1.222
   NAD + PLCT <-> H+ + NADH + Phenylpyruvate  (cytosol)
   Genes: NC_019729_1_92800_93660

2. Phenyllactate:NADP+ oxidoreductase, EC 1.1.1.110, 1.1.1.222
   NADP + PLCT <-> H+ + NADPH + Phenylpyruvate  (cytosol)
   Genes: NC_019729_1_92800_93660

3. 3,4-Dihydroxy-L-phenylalanine:2-oxoglutarate aminotransferase, EC 2.6.1.49
   2-Oxoglutarate + L-Dopa <-> L-Glutamate + 3-(3,4-Dihydroxyphenyl)pyruvate  (cytosol)
   Genes: NC_019729_1_3263747_3262245

4. 4-hydroxyphenyllactate:NAD+ oxidoreductase, EC 1.1.1.110, 1.1.1.222
   NAD + HPL <-> H+ + NADH + p-hydroxyphenylpyruvate  (cytosol)
   Genes: NC_019729_1_92800_93660

5. 4-Hydroxyphenyllactate:NADP+ oxidoreductase, EC 1.1.1.110, 1.1.1.222
   NADP + HPL <-> H+ + NADPH + p-hydroxyphenylpyruvate  (cytosol)
   Genes: NC_019729_1_92800_93660

Genes: NC_019729_1_92800_93660, NC_019729_1_3263747_3262245